De Novo Triacylglycerol Biosynthesis TG(a-25:0/22:0/i-18:0) (PW164893)

Organism: Bos taurus
Category: Metabolic
Propagated by homology from PW039981

Description
A triglyceride (TG, triacylglycerol, TAG, or triacylglyceride) is an ester derived from glycerol and three fatty acids. Triglycerides are the main constituents of body fat in humans and other animals, as well as vegetable fat. They are also present in the blood to enable the bidirectional transference of adipose fat and blood glucose from the liver, and are a major component of human skin oils. (Wikipedia) De novo biosynthesis of triglycerides is also known as the phosphatidic acid pathway, and it is mainly associated with the liver and adipose tissue. All membrane-localized enzymes are coloured dark green in the image. First, dihydroxyacetone phosphate (or glycerone phosphate) from glycolysis is used by the cytosolic enzyme glycerol-3-phosphate dehydrogenase [NAD(+)] to synthesize sn-glycerol 3-phosphate. Second, the mitochondrial outer membrane enzyme glycerol-3-phosphate acyltransferase esterifies an acyl-group to the sn-1 position of sn-glycerol 3-phosphate to form 1-acyl-sn-glycerol 3-phosphate (lysophosphatidic acid or LPA). The next three steps are localized to the endoplasmic reticulum membrane. The enzyme 1-acyl-sn-glycerol-3-phosphate acyltransferase converts LPA into phosphatidic acid (1,2-diacyl-sn-glycerol 3-phosphate) by esterifying an acyl-group to the sn-2 position of the glycerol backbone. Next, magnesium-dependent phosphatidate phosphatase catalyzes the conversion of phosphatidic acid into diacylglycerol. Last, the enzyme diacylglycerol O-acyltransferase synthesizes triacylglycerol from diacylglycerol and a fatty acyl-CoA.

Reactions among these elements
1. Dihydroxyacetone phosphate + NADH => Glycerol 3-phosphate + NAD; enzyme: Glycerol-3-phosphate dehydrogenase [NAD(+)], cytoplasmic (GPD1)
2. Anteisopentacosanoyl-CoA + Glycerol 3-phosphate => Coenzyme A + LysoPA(a-25:0/0:0); enzyme: Glycerol-3-phosphate acyltransferase (GNPAT)
3. LysoPA(a-25:0/0:0) + Docosanoyl-CoA => Coenzyme A + PA(a-25:0/22:0); enzyme: 1-Acyl-sn-glycerol-3-phosphate acyltransferase
4. PA(a-25:0/22:0) + Water => DG(a-25:0/22:0/0:0) + Phosphate; enzyme: Phosphatidate phosphatase
5. DG(a-25:0/22:0/0:0) + Isooctadecanoyl-CoA => TG(a-25:0/22:0/i-18:0) + Coenzyme A; enzyme: Diacylglycerol O-acyltransferase

Proteins
Glycerol-3-phosphate dehydrogenase [NAD(+)], cytoplasmic (GPD1, Q5EA88)

Metabolites
Anteisopentacosanoyl-CoA; Coenzyme A; DG(a-25:0/22:0/0:0); Dihydroxyacetone phosphate; Docosanoyl-CoA; Glycerol 3-phosphate; Hydrogen Ion; Isooctadecanoyl-CoA; LysoPA(a-25:0/0:0); NAD; NADH; PA(a-25:0/22:0); Phosphate; TG(a-25:0/22:0/i-18:0); Water